One subsystem of AGORA2 Streptococcus mutans KK23, a genome-scale metabolic model of Streptococcus mutans KK23, version 2.01: 15 reactions and 16 genes.

- dCMP + Water + proton -> dUMP + Ammonium in the cytosol. dCMP deaminase irreversible, encoded by D818_RS08000.
- dUMP + Water -> Deoxyuridine + hydrogenphosphate in the cytosol. 5-Nucleotidase (dUMP) (EC 3.1.3.5, 3.1.3.89), encoded by D818_RS02170.
- dCTP + 2 Water -> dUMP + Ammonium + Diphosphate in the cytosol. dCTP aminohydrolase (dUMP-forming), encoded by D818_RS05400 or WP_002264513.1.
- (S)-dihydroorotate + Nicotinamide adenine dinucleotide -> proton + Nicotinamide adenine dinucleotide - reduced + Orotate in the cytosol. NAD dependent dihydoorotic acid dehydrogenase, encoded by 1257039.3.416_10.peg or 1257039.3.417_11.peg.
- dUTP + Water -> dUMP + proton + Diphosphate in the cytosol. DUTP Diphosphatase (EC 3.6.1.-, 3.6.1.23, 3.6.1.9), encoded by (D818_RS01310 or I6L88_RS07410 [WP_002265011.1]) or (WP_002262750.1 or D818_RS00960).
- Water + UMP -> hydrogenphosphate + Uridine in the cytosol. 5-Nucleotidase (UMP) (EC 3.1.3.5), encoded by D818_RS02170.
- hydrogenphosphate + Uridine <-> alpha-D-Ribose 1-phosphate + uracil in the cytosol. Pyrimidine-Nucleoside Phosphorylase (Uracil) (EC 2.4.2.2, 2.4.2.3), encoded by (D818_RS05410 or WP_002308182.1) or D818_RS09255.
- cytosine + alpha-D-Ribose 1-phosphate <-> Cytidine + hydrogenphosphate in the cytosol. pyrimidine nucleoside phosphorylase cytosine (EC 2.4.2.2), encoded by WP_002308182.1 or D818_RS05410.
- Cytidine + Water + proton -> Ammonium + Uridine in the cytosol. Cytidine Deaminase (EC 3.5.4.5), encoded by (D818_RS05400 or WP_002264513.1) or D818_RS02925.
- dCMP + Water -> Deoxycytidine + hydrogenphosphate in the cytosol. 5-Nucleotidase (dCMP) (EC 3.1.3.5, 3.1.3.89), encoded by D818_RS02170.
- Deoxycytidine + Water + proton -> Deoxyuridine + Ammonium in the cytosol. Deoxycytidine Deaminase (EC 3.5.4.5), encoded by (WP_002264513.1 or D818_RS05400) or D818_RS02925.
- CMP + Water -> Cytidine + hydrogenphosphate in the cytosol. 5-Nucleotidase (CMP) (EC 3.1.3.5, 3.1.3.91), encoded by D818_RS02170.
- dTMP + Water -> hydrogenphosphate + Thymidine in the cytosol. 5-Nucleotidase (dTMP) (EC 3.1.3.35, 3.1.3.5, 3.1.3.89), encoded by D818_RS02170.
- 5,6-dihydrouracil + Nicotinamide adenine dinucleotide -> proton + Nicotinamide adenine dinucleotide - reduced + uracil in the cytosol. 5, 6-Dihydrouracil:NAD+ Oxidoreductase (EC 1.3.1.1), encoded by D818_RS03830 or WP_002300304.1.
- proton + Nicotinamide adenine dinucleotide - reduced + Thymine -> 5,6-dihydrothymine + Nicotinamide adenine dinucleotide in the cytosol. 5, 6-Dihydrothymine:NAD+ Oxidoreductase (EC 1.3.1.1), encoded by WP_002300304.1 or D818_RS03830.

Subsystem: Pyrimidine catabolism